One subsystem of Genome-scale model of Yarrowia lipolytica W29 (yhong075-sketch/iyali26_gem), a genome-scale metabolic model of Yarrowia lipolytica: 8 reactions and 1 gene.

1. H2O transport, cytoplasm-Golgi membrane
   H2O [cytoplasm] <=> H2O [Golgi membrane]
   Rhea 29667, 29668; MetaNetX MNXR98641

2. phosphate transport, cytoplasm-Golgi membrane
   phosphate [cytoplasm] <=> phosphate [Golgi membrane]
   Rhea 32823, 32824; MetaNetX MNXR146072

3. H+ transport, cytoplasm-Golgi membrane
   H+_p+1 [cytoplasm] <=> H+_p+1 [Golgi membrane]
   MetaNetX MNXR02

4. carbon dioxide transport, cytoplasm-Golgi membrane
   CO2 [cytoplasm] <=> CO2 [Golgi membrane]
   Rhea 74891, 74892; MetaNetX MNXR96810

5. ATP transport, cytoplasm-Golgi membrane
   ATP [cytoplasm] <=> ATP [Golgi membrane]
   Rhea 75687, 75688; MetaNetX MNXR96140

6. ADP transport, cytoplasm-Golgi membrane
   ADP [cytoplasm] <=> ADP [Golgi membrane]
   Rhea 75783, 75784; MetaNetX MNXR95484

7. phosphatidyl-L-serine transport
   phosphatidyl-L-serine [cytoplasm] <=> phosphatidyl-L-serine [Golgi membrane]
   Genes: YALI1_E05004g [YALI1E05004g]

8. phosphatidylethanolamine transport
   phosphatidylethanolamine [cytoplasm] <=> phosphatidylethanolamine [Golgi membrane]
   Genes: YALI1_E05004g [YALI1E05004g]
   MetaNetX MNXR102504

Subsystem: Transport, Golgi membrane